A KEGG organism pathway
Organism: Pseudomonas chlororaphis subsp. aurantiaca (Prokaryotes > Bacteria > other Gammaproteobacteria > Pseudomonas)
Derived from the reference map by orthology, which does not show that the pathway is active here.

Reaction sequence 1:
1. Uracil <=> 5,6-Dihydrouracil. 5,6-Dihydrouracil + NAD+ <=> Uracil + NADH + H+ (R00977, EC 1.3.1.1). Catalysed by dihydropyrimidine dehydrogenase (NAD+) subunit PreT: JM49_18360; dihydropyrimidine dehydrogenase (NAD+) subunit PreA: JM49_18365.
2. 5,6-Dihydrouracil <=> 3-Ureidopropionate. 5,6-Dihydrouracil + H2O <=> 3-Ureidopropionate (R02269, EC 3.5.2.2). Catalysed by dihydropyrimidinase: JM49_18355.
3. 3-Ureidopropionate <=> beta-Alanine. 3-Ureidopropionate + H2O <=> beta-Alanine + CO2 + Ammonia (R00905, EC 3.5.1.6). Catalysed by beta-ureidopropionase / N-carbamoyl-L-amino-acid hydrolase: JM49_10225, JM49_12215, JM49_18345.
4. New starting compound: Thymine => (R)-5,6-Dihydrothymine. (R)-5,6-Dihydrothymine + NAD+ <=> Thymine + NADH + H+ (R11026, EC 1.3.1.1). Catalysed by dihydropyrimidine dehydrogenase (NAD+) subunit PreT: JM49_18360; dihydropyrimidine dehydrogenase (NAD+) subunit PreA: JM49_18365.
5. (R)-5,6-Dihydrothymine => (R)-3-Ureidoisobutyrate. (R)-5,6-Dihydrothymine + H2O <=> (R)-3-Ureidoisobutyrate (R03055, EC 3.5.2.2). Catalysed by dihydropyrimidinase: JM49_18355.
6. (R)-3-Ureidoisobutyrate => (R)-3-Amino-2-methylpropanoate. (R)-3-Ureidoisobutyrate + H2O <=> (R)-3-Amino-2-methylpropanoate + CO2 + Ammonia (R04666, EC 3.5.1.6). Catalysed by beta-ureidopropionase / N-carbamoyl-L-amino-acid hydrolase: JM49_10225, JM49_12215, JM49_18345.

Further reactions:
* Propanoyl-CoA <=> Propenoyl-CoA. Electron-transferring flavoprotein + Propanoyl-CoA <=> Reduced electron-transferring flavoprotein + Propenoyl-CoA (R04432, EC 1.3.8.1). Catalysed by butyryl-CoA dehydrogenase: JM49_15670.
* Propenoyl-CoA <=> 3-Hydroxypropionyl-CoA. 3-Hydroxypropionyl-CoA <=> Propenoyl-CoA + H2O (R03045, EC 4.2.1.17). Catalysed by enoyl-CoA hydratase: JM49_15665; 3-hydroxyacyl-CoA dehydrogenase / enoyl-CoA hydratase / 3-hydroxybutyryl-CoA epimerase: JM49_21060; 3-hydroxyacyl-CoA dehydrogenase / enoyl-CoA hydratase / 3-hydroxybutyryl-CoA epimerase / enoyl-CoA isomerase: fadB (JM49_20500).
* 3-Oxopropanoate => Acetyl-CoA. 3-Oxopropanoate + CoA + NAD+ <=> Acetyl-CoA + CO2 + NADH + H+ (R00705, EC 1.2.1.18, 1.2.1.27). Catalysed by malonate-semialdehyde dehydrogenase (acetylating) / methylmalonate-semialdehyde dehydrogenase: JM49_18065, JM49_26555, JM49_26685.
* 3-Oxopropanoate => Acetyl-CoA. 3-Oxopropanoate + CoA + NADP+ <=> Acetyl-CoA + CO2 + NADPH + H+ (R00706, EC 1.2.1.18). Catalysed by malonate-semialdehyde dehydrogenase (acetylating) / methylmalonate-semialdehyde dehydrogenase: JM49_18065, JM49_26555, JM49_26685.
* 3-Oxopropanoate <=> beta-Alanine. L-Alanine + 3-Oxopropanoate <=> Pyruvate + beta-Alanine (R00907, EC 2.6.1.18). Catalysed by beta-alanine--pyruvate transaminase: JM49_26690.
* beta-Alanine <=> 3-Oxopropanoate. beta-Alanine + 2-Oxoglutarate <=> 3-Oxopropanoate + L-Glutamate (R00908, EC 2.6.1.19). Catalysed by 4-aminobutyrate aminotransferase / (S)-3-amino-2-methylpropionate transaminase / 5-aminovalerate transaminase: JM49_06785.
* beta-Alanine => Pantothenate. ATP + (R)-Pantoate + beta-Alanine <=> AMP + Diphosphate + Pantothenate (R02473, EC 6.3.2.1). Catalysed by pantoate--beta-alanine ligase: JM49_05000.
* L-Aspartate => beta-Alanine. L-Aspartate <=> beta-Alanine + CO2 (R00489, EC 4.1.1.11). Catalysed by aspartate 1-decarboxylase: JM49_04995.
* 3-Aminopropanal => beta-Alanine. 3-Aminopropanal + NAD+ + H2O <=> beta-Alanine + NADH + H+ (R00904, EC 1.2.1.3). Catalysed by aldehyde dehydrogenase (NAD+): JM49_17595.
* 4-Aminobutyraldehyde => 4-Aminobutanoate. 4-Aminobutyraldehyde + NAD+ + H2O <=> 4-Aminobutanoate + NADH + H+ (R02549, EC 1.2.1.19, 1.2.1.3). Catalysed by aldehyde dehydrogenase (NAD+): JM49_17595; aminobutyraldehyde dehydrogenase: JM49_24680, JM49_24705.

Name of this pathway: beta-Alanine metabolism - Pseudomonas chlororaphis subsp. aurantiaca
KEGG pathway pcp00410
Class: Metabolism > Metabolism of other amino acids

Modules complete in this genome:
* Pyrimidine degradation, uracil => beta-alanine, thymine => 3-aminoisobutanoate (M00046)
